Tyrosine metabolism in Acinetobacter radioresistens DSM 6976 NBRC 102413 CIP 103788
Subsystem of EMBL GEMs Acinetobacter radioresistens DSM 6976 NBRC 102413 CIP 103788, a genome-scale metabolic model of Acinetobacter radioresistens DSM 6976 NBRC 102413 CIP 103788. It holds 6 reactions and 4 genes.
The model file names no subsystems; reactions are grouped by the subsystem or pathway that their identifiers have in BiGG, VMH, KEGG or MetaCyc, so a group may be only a fragment of its pathway.

1. 4 Hydroxyphenylpyruvateoxygen oxidoreductase (34HPPOR), EC 1.13.11.27
   3-(4-Hydroxyphenyl)pyruvate + O2 -> CO2 + Homogentisate  (cytosol)
   Genes: hppD

2. Homogentisateoxygen 1 2 oxidoreductase  decyclizing (HGNTOR), EC 1.13.11.5
   O2 + Homogentisate -> H+ + 4 Maleylacetoacetate  (cytosol)

3. Maleylacetoacetate isomerase (MACACI), EC 5.2.1.2
   4 Maleylacetoacetate -> 4 Fumarylacetoacetate  (cytosol)
   Genes: WP_005027372.1

4. Fumarylacetoacetase (FUMAC), EC 3.7.1.2
   H2O + 4 Fumarylacetoacetate -> Acetoacetate + Fumarate + H+  (cytosol)
   Genes: WP_005027370.1

5. 4 carboxy 2 hydroxymuconate 6 semialdehyde dehydrogenase (4C2HM6SADH), EC 1.2.1.60
   H2O + NAD+ + 2-Hydroxy-5-carboxymethylmuconate-Semialdehyde -> 2 H+ + NADH + 5-Carboxymethyl-2-hydroxymuconate  (cytosol)

6. 2-hydroxyhepta-2,4-diene-1,7-dioate isomerase (HHDDI)
   2-Hydroxyhepta-2-4-dienedioate <-> 2-Oxohept-3-ene-1,7-dioate  (cytosol)
   Genes: WP_005024471.1

Genes: hppD, WP_005027370.1, WP_005024471.1, WP_005027372.1